Pyrimidine metabolism in an organism or community that the file does not name
Subsystem of 2015_06_04_meoh_model (marichards/methanococcus), a genome-scale metabolic model of an organism or community that the file does not name. It holds 28 reactions and 22 genes.
The model file names no subsystems; reactions are grouped by the subsystem or pathway that their identifiers have in BiGG, VMH, KEGG or MetaCyc, so a group may be only a fragment of its pathway.

1. ATP:nucleoside-diphosphate phosphatransferase (rxn01678_c0), EC 2.7.4.6
   ATP + dUDP <=> ADP + dUTP  (cytosol)
   Genes: mmp0283

2. dUTP nucleotidohydrolase (rxn01519_c0), EC 3.6.1.19, 3.6.1.23
   H2O + dUTP => PPi + dUMP  (cytosol)
   Genes: mmp1075

3. 5,10-Methylenetetrahydrofolate:dUMP C-methyltransferase (rxn01520_c0), EC 2.1.1.45
   dUMP + 5-10-Methylenetetrahydrofolate => dTMP + Dihydrofolate  (cytosol)
   Genes: mmp1379 or mmp0986

4. ATP:dTMP phosphotransferase (rxn01513_c0), EC 2.7.4.12, 2.7.4.9
   ATP + dTMP <=> ADP + dTDP  (cytosol)
   Genes: mmp1034

5. ATP:nucleoside-diphosphate phosphatransferase (rxn01512_c0), EC 2.7.4.6
   ATP + dTDP <=> ADP + TTP  (cytosol)
   Genes: mmp0283

6. Cytosine aminohydrolase (rxn00717_c0), EC 3.5.4.1
   H + H2O + Cytosine => NH3 + Uracil  (cytosol)
   Genes: mmp0869

7. UMP:pyrophosphate phosphoribosyltransferase (rxn00711_c0), EC 2.4.2.9
   Uracil + PRPP => PPi + UMP  (cytosol)
   Genes: mmp0680

8. ATP:nucleoside-phosphate phosphotransferase (rxn00119_c0), EC 2.7.4.4, 2.7.4.14, 2.7.4.22, 2.7.4.-
   ATP + UMP => ADP + UDP  (cytosol)
   Genes: mmp0385

9. Uracil hydro-lyase (adding D-ribose 5-phosphate) (rxn00776_c0), EC 4.2.1.70
   ribose-5-phosphate + Uracil => H2O + Pseudouridine_5'-phosphate  (cytosol)
   Genes: mmp0268

10. ATP:nucleoside-diphosphate phosphatransferase (rxn00117_c0), EC 2.7.4.6
   ATP + UDP <=> ADP + UTP  (cytosol)
   Genes: mmp0283

11. UTP:ammonia ligase(ADP-forming) (rxn00410_c0), EC 6.3.4.2
   ATP + NH3 + UTP <=> 2 H + Phosphate + ADP + CTP  (cytosol)
   Genes: mmp0893

12. ATP:nucleoside-diphosphate phosphatransferase (rxn00409_c0), EC 2.7.4.6
   ATP + CDP <=> ADP + CTP  (cytosol)
   Genes: mmp0283

13. Ribonucleotide reductase: CTP (rxn05235_c0), EC 1.17.4.2
   Reduced thioredoxin + CTP => Oxidized thioredoxin + H2O + dCTP  (cytosol)
   Genes: mmp0227

14. ATP:nucleoside-diphosphate phosphatransferase (rxn01673_c0), EC 2.7.4.6
   ATP + dCDP <=> ADP + dCTP  (cytosol)
   Genes: mmp0283

15. TRDR (rxn05289_c0), EC 1.6.4.5, 1.8.1.9
   H + Oxidized thioredoxin + NADPH <=> Reduced thioredoxin + NADP  (cytosol)
   Genes: mmp0959

16. Ribonucleotide reductase: UTP (rxn05236_c0), EC 1.17.4.2
   Reduced thioredoxin + UTP => Oxidized thioredoxin + H2O + dUTP  (cytosol)
   Genes: mmp0227

17. UTP:ammonia ligase(ADP-forming) (rxn00412_c0), EC 6.3.4.2
   H2O + ATP + L-Glutamine + UTP => 2 H + Phosphate + ADP + CTP + L-Glutamate  (cytosol)
   Genes: mmp0893

18. P1,P4-Bis(5'-nucleosyl)-tetraphosphate nucleotidohydrolase (rxn00714_c0), EC 3.6.1.17
   H2O + UppppU => UMP + UTP  (cytosol)
   Genes: mmp0331

19. ATP:CMP phosphotransferase (rxn01219_c0), EC 2.7.4.14
   ATP + dCMP <=> ADP + dCDP  (cytosol)
   Genes: mmp0626

20. ATP:CMP phosphotransferase (rxn00364_c0), EC 2.7.4.14
   ATP + CMP <=> ADP + CDP  (cytosol)
   Genes: mmp0626

21. 5-Methylcytosine aminohydrolase (rxn01025_c0), EC 3.5.4.1
   H + H2O + 5-Methylcytosine => NH3 + Thymine  (cytosol)
   Genes: mmp0869

22. (S)-Dihydroorotate amidohydrolase (rxn01465_c0), EC 3.5.2.3
   H2O + S-Dihydroorotate <=> H + N-Carbamoyl-L-aspartate  (cytosol)
   Genes: mmp1009

23. Carbon-dioxide:L-glutamine amido-ligase (ADP-forming, (rxn00414_c0), EC 6.3.5.5
   H2O + 2 ATP + H2CO3 + L-Glutamine => H + Phosphate + 2 ADP + L-Glutamate + Carbamoylphosphate  (cytosol)
   Genes: mmp1589 and mmp1013

24. Carbamoyl-phosphate:L-aspartate carbamoyltransferase (rxn01018_c0), EC 2.1.3.2
   L-Aspartate + Carbamoylphosphate => 2 H + Phosphate + N-Carbamoyl-L-aspartate  (cytosol)
   Genes: mmp1104 or mmp1659

25. ITP:cytidine 5'-phosphotransferase (rxn00707_c0), EC 2.7.1.48
   ITP + Cytidine <=> CMP + IDP  (cytosol)
   Genes: mmp0626

26. (S)-Dihydroorotate:(acceptor) oxidoreductase (rxn01361_c0), EC 1.3.1.14, 1.3.99.11, 1.3.3.2
   NAD + S-Dihydroorotate <=> H + NADH + Orotate  (cytosol)

27. Orotidine-5'-phosphate:pyrophosphate phosphoribosyltransferase (rxn01362_c0), EC 2.4.2.10
   PRPP + Orotate => PPi + Orotidylic_acid  (cytosol)
   Genes: mmp0079 or mmp1492

28. Orotidine-5'-phosphate carboxy-lyase (rxn00710_c0), EC 4.1.1.23
   H + Orotidylic_acid => CO2 + UMP  (cytosol)
   Genes: mmp0602